One subsystem of KBase model GCF_000153485.2, a genome-scale metabolic model of Psychroflexus torquis ATCC 700755: 8 reactions and 6 genes.
The model file names no subsystems; reactions are grouped by the subsystem or pathway that their identifiers have in BiGG, VMH, KEGG or MetaCyc, so a group may be only a fragment of its pathway.

- H2O + N-acetyl-LL-2,6-diaminopimelate <=> Acetate + LL-2,6-Diaminopimelate in the cytosol. N6-Acetyl-LL-2,6-diaminoheptanedioate amidohydrolase (EC 3.5.1.47), encoded by P700755_RS15130 and P700755_RS11095. KEGG R02733.
- LL-2,6-Diaminopimelate <=> meso-2,6-Diaminopimelate in the cytosol. LL-2,6-Diaminoheptanedioate 2-epimerase (EC 5.1.1.7), encoded by P700755_RS01535. KEGG R02735.
- ATP + meso-2,6-Diaminopimelate + UDP-N-acetylmuramoyl-L-alanyl-D-glutamate => ADP + Phosphate + H+ + UDP-N-acetylmuramoyl-L-alanyl-D-gamma-glutamyl-meso-2-6-diaminopimelate in the cytosol. UDP-N-acetylmuramoyl-L-alanyl-D-glutamate:(L)-meso-2,6-diaminoheptanedioate gamma-ligase (ADP-forming) (EC 6.3.2.13), encoded by P700755_RS14375. KEGG R02788.
- ATP + Ala-Ala + UDP-N-acetylmuramoyl-L-alanyl-D-gamma-glutamyl-meso-2-6-diaminopimelate => ADP + Phosphate + H+ + UDP-N-acetylmuramoyl-L-alanyl-D-glutamyl-6-carboxy-L-lysyl-D-alanyl- D-alanine in the cytosol. UDP-N-acetylmuramoyl-L-alanyl-D-glutamyl-meso-2,6-diaminoheptanedioate:D-alanyl-D-alanine ligase(ADP-forming) (EC 6.3.2.10, 6.3.2.15), no gene assigned. KEGG R04617.
- H+ + meso-2,6-Diaminopimelate => CO2 + L-Lysine in the cytosol. meso-2,6-diaminoheptanedioate carboxy-lyase (L-lysine-forming) (EC 4.1.1.20), encoded by P700755_RS15340. KEGG R00451.
- L-2-Amino-6-oxopimelate => H2O + H+ + tetrahydrodipicolinate in the cytosol. rxn03012 (EC 3.5.99.-), no gene assigned. KEGG R04336.
- CoA + N-Succinyl-L-2-amino-6-oxopimelate => H2O + Succinyl-CoA + tetrahydrodipicolinate in the cytosol. Succinyl-CoA:2,3,4,5-tetrahydropyridine-2,6-dicarboxylate N-succinyltransferase (EC 2.3.1.117), encoded by P700755_RS02925. KEGG R04365.
- NADPH + H+ + Dihydrodipicolinate => NADP + tetrahydrodipicolinate in the cytosol. 2,3,4,5-Tetrahydrodipicolinate:NADP+ oxidoreductase (EC 1.3.1.26), no gene assigned. KEGG R04199.

Genes: P700755_RS01535, P700755_RS15130, P700755_RS11095, P700755_RS14375, P700755_RS15340, P700755_RS02925

Subsystem: Lysine biosynthesis